Biotin metabolism in Salmonella enterica subsp enterica serovar Agona str 12 A 06
Subsystem of AGORA2 Salmonella enterica subsp enterica serovar Agona str 12 A 06, a genome-scale metabolic model of Salmonella enterica subsp enterica serovar Agona str 12 A 06, version 2.01. It holds 19 reactions and 13 genes.

reaction | equation | compartment | EC | gene rule | PMID
8-amino-7-oxononanoate synthase | L-alanine + H+ + Pimeloyl-CoA <-> 8-Amino-7-oxononanoate + CO2 + CoA | cytosol | 2.3.1.47 | - | -
adenosylmethionine-8-amino-7-oxononanoate transaminase | 8-Amino-7-oxononanoate + S-Adenosyl-L-methionine <-> S-Adenosyl-4-methylthio-2-oxobutanoate + 7,8-Diaminononanoate | cytosol | 2.6.1.62 | 1265612.3.4520.peg | -
dethiobiotin synthase | ATP + CO2 + 7,8-Diaminononanoate -> ADP + Dethiobiotin + 3 H+ + phosphate | cytosol | 6.3.3.3 | 1265612.3.1199.peg or 1265612.3.4516.peg | -
Biotin synthase | S-Adenosyl-L-methionine + Dethiobiotin + Sulfur -> Biotin + 5-Deoxyadenosine + H+ + L-methionine | cytosol | 2.8.1.6 | 1265612.3.4519.peg | -
Biotin-amide amidohydrolase | Biotin amide + H2O <-> Biotin + Ammonium | cytosol | - | WP_000789870.1 or SA12_RS19270 | -
Biotin sulfoxide reductase | d-biotin d-sulfoxide + H+ + NADH -> Biotin + H2O + NAD+ | cytosol | 1.-.-.- | SA12_RS08415 or WP_000148467.1 | -
Biotin sulfoxide reductase | d-biotin d-sulfoxide + H+ + NADPH -> Biotin + H2O + NADP+ | cytosol | 1.-.-.- | SA12_RS08415 or WP_000148467.1 | -
biotin-carboxyl-carrier-protein:carbon-dioxide ligase (ADP-forming) | Holocarboxylase (biotin covalent bound to Lys residue of apoC) + ATP + Bicarbonate -> ADP + Carboxybiotin-carboxyl-carrier protein + H+ + phosphate | cytosol | - | (SA12_RS15275 and unknown gene and SA12_RS19210 and SA12_RS15280) or WP_000815602.1 | -
Biotinidase (Biotin) | Biocytin + H2O -> Biotin + L-lysine | cytosol | 3.5.1.12 | SA12_RS19270 or WP_000789870.1 | -
Malonyl-CoA methyltransferase BioC | S-Adenosyl-L-methionine + Malonyl-CoA -> S-Adenosyl-L-homocysteine + Malonyl-CoA methyl ester | cytosol | 2.1.1.197 | - | -
Malonyl-CoA condensation catalyzed by FabH | H+ + Malonyl-[acyl-carrier protein] + Malonyl-CoA methyl ester -> 3-ketoglutaryl-ACP methyl ester + CO2 + CoA | cytosol | - | - | -
3-ketoacyl-ACP-reductase (FabG) | 3-ketoglutaryl-ACP methyl ester + H+ + NADPH -> 3-hydroxyglutaryl-ACP methyl ester + NADP+ | cytosol | - | - | -
3-hydroxyacyl-ACP-dehydratase (FabZ) | 3-hydroxyglutaryl-ACP methyl ester -> Enoylglutaryl-ACP methyl ester + H2O | cytosol | - | - | -
Enoyl-ACP-reductase (FabI) | Enoylglutaryl-ACP methyl ester + H+ + NADPH -> Glutaryl-ACP methyl ester + NADP+ | cytosol | - | - | -
Glutaryl-ACP condensation catalyzed by FabB or FabF | Glutaryl-ACP methyl ester + H+ + Malonyl-[acyl-carrier protein] -> 3-ketopimeloyl-ACP methyl ester + acyl carrier protein + CO2 | cytosol | - | - | -
3-ketoacyl-ACP-reductase (FabG) | 3-ketopimeloyl-ACP methyl ester + H+ + NADPH -> 3-hydroxypimeloyl-ACP methyl ester + NADP+ | cytosol | - | - | -
3-hydroxyacyl-ACP-dehydratase (FabZ) | 3-hydroxypimeloyl-ACP methyl ester -> Enoylpimeloyl-ACP methyl ester + H2O | cytosol | - | - | -
Enoyl-ACP-reductase (FabI) | Enoylpimeloyl-ACP methyl ester + H+ + NADPH -> NADP+ + Pimeloyl-ACP methyl ester | cytosol | - | - | -
Cleavage of ester from pimeloyl-ACP methyl ester (BioH) | H2O + Pimeloyl-ACP methyl ester -> H+ + methanol + Pimeloyl-ACP | cytosol | 3.1.1.85 | 1265612.3.1863_4.peg | -

Genes: 1265612.3.4520.peg, WP_000789870.1, SA12_RS19270, SA12_RS08415, WP_000148467.1, SA12_RS15275, SA12_RS19210, SA12_RS15280, WP_000815602.1, 1265612.3.4519.peg, 1265612.3.1199.peg, 1265612.3.4516.peg, 1265612.3.1863_4.peg